SLIME pseudo reaction in an organism or community that the file does not name (part 2 of 2)
Subsystem of Model Exported from COBRA Toolbox (emilpaulitz/PCM), a genome-scale metabolic model of an organism or community that the file does not name. It holds 210 reactions.

- [GL0301] TG(16:1(7Z)/16:1(7Z)/16:1(7Z)) [plastoglobuli] => 3 FA 16:1(7Z) chain [chloroplast] + TG backbone [chloroplast]. SLIME reaction, no gene assigned.
- [GL0301] TG(16:0/16:0/16:3(7Z,10Z,13Z)) [plastoglobuli] => 2 FA 16:0 chain [chloroplast] + FA 16:3(7Z,10Z,13Z) chain [chloroplast] + TG backbone [chloroplast]. SLIME reaction, no gene assigned.
- [GL0301] TG(16:2(7Z,10Z)/16:2(7Z,10Z)/16:0) [plastoglobuli] => FA 16:0 chain [chloroplast] + 2 FA 16:2(7Z,10Z) chain [chloroplast] + TG backbone [chloroplast]. SLIME reaction, no gene assigned.
- [GL0301] TG(16:1(7Z)_16:1(7Z)_16:2(7Z,10Z)) [plastoglobuli] => 2 FA 16:1(7Z) chain [chloroplast] + FA 16:2(7Z,10Z) chain [chloroplast] + TG backbone [chloroplast]. SLIME reaction, no gene assigned.
- [GL0301] TG(16:1(7Z)/16:0/16:3(7Z,10Z,13Z)) [plastoglobuli] => FA 16:0 chain [chloroplast] + FA 16:1(7Z) chain [chloroplast] + FA 16:3(7Z,10Z,13Z) chain [chloroplast] + TG backbone [chloroplast]. SLIME reaction, no gene assigned.
- [GL0301] TG(16:2(7Z,10Z)/16:3(7Z,10Z,13Z)/16:0) [plastoglobuli] => FA 16:0 chain [chloroplast] + FA 16:2(7Z,10Z) chain [chloroplast] + FA 16:3(7Z,10Z,13Z) chain [chloroplast] + TG backbone [chloroplast]. SLIME reaction, no gene assigned.
- [GL0301] TG(16:1(7Z)_16:2(7Z,10Z)_16:2(7Z,10Z)) [plastoglobuli] => FA 16:1(7Z) chain [chloroplast] + 2 FA 16:2(7Z,10Z) chain [chloroplast] + TG backbone [chloroplast]. SLIME reaction, no gene assigned.
- [GL0301] TG(16:1(7Z)/16:1(7Z)/16:3(7Z,10Z,13Z)) [plastoglobuli] => 2 FA 16:1(7Z) chain [chloroplast] + FA 16:3(7Z,10Z,13Z) chain [chloroplast] + TG backbone [chloroplast]. SLIME reaction, no gene assigned.
- [GL0301] TG(16:1(7Z)_16:2(7Z,10Z)_16:3(7Z,10Z,13Z)) [plastoglobuli] => FA 16:1(7Z) chain [chloroplast] + FA 16:2(7Z,10Z) chain [chloroplast] + FA 16:3(7Z,10Z,13Z) chain [chloroplast] + TG backbone [chloroplast]. SLIME reaction, no gene assigned.
- [GL0301] TG(16:2(7Z,10Z)/16:2(7Z,10Z)/16:2(7Z,10Z)) [plastoglobuli] => 3 FA 16:2(7Z,10Z) chain [chloroplast] + TG backbone [chloroplast]. SLIME reaction, no gene assigned.
- [GL0301] TG(16:2(7Z,10Z)_16:2(7Z,10Z)_16:3(7Z,10Z,13Z)) [plastoglobuli] => 2 FA 16:2(7Z,10Z) chain [chloroplast] + FA 16:3(7Z,10Z,13Z) chain [chloroplast] + TG backbone [chloroplast]. SLIME reaction, no gene assigned.
- [GL0301] TG(16:2(7Z,10Z)/16:3(7Z,10Z,13Z)/16:3(7Z,10Z,13Z)) [plastoglobuli] => FA 16:2(7Z,10Z) chain [chloroplast] + 2 FA 16:3(7Z,10Z,13Z) chain [chloroplast] + TG backbone [chloroplast]. SLIME reaction, no gene assigned.
- [GL0301] TG(16:0/16:0/18:0) [plastoglobuli] => 2 FA 16:0 chain [chloroplast] + FA 18:0 chain [chloroplast] + TG backbone [chloroplast]. SLIME reaction, no gene assigned.
- [GL0301] TG(16:0_16:0_18:1(9Z)) [plastoglobuli] => 2 FA 16:0 chain [chloroplast] + FA 18:1(9Z) chain [chloroplast] + TG backbone [chloroplast]. SLIME reaction, no gene assigned.
- [GL0301] TG(16:1(7Z)/16:0/18:0) [plastoglobuli] => FA 16:0 chain [chloroplast] + FA 16:1(7Z) chain [chloroplast] + FA 18:0 chain [chloroplast] + TG backbone [chloroplast]. SLIME reaction, no gene assigned.
- [GL0301] TG(16:0_16:1(7Z)_18:1(9Z)) [plastoglobuli] => FA 16:0 chain [chloroplast] + FA 16:1(7Z) chain [chloroplast] + FA 18:1(9Z) chain [chloroplast] + TG backbone [chloroplast]. SLIME reaction, no gene assigned.
- [GL0301] TG(16:1(7Z)/16:1(7Z)/18:0) [plastoglobuli] => 2 FA 16:1(7Z) chain [chloroplast] + FA 18:0 chain [chloroplast] + TG backbone [chloroplast]. SLIME reaction, no gene assigned.
- [GL0301] TG(16:0/16:0/18:2(9Z,12Z)) [plastoglobuli] => 2 FA 16:0 chain [chloroplast] + FA 18:2(9Z,12Z) chain [chloroplast] + TG backbone [chloroplast]. SLIME reaction, no gene assigned.
- [GL0301] TG(16:0_16:0_18:3(9Z,12Z,15Z)) [plastoglobuli] => 2 FA 16:0 chain [chloroplast] + FA 18:3(9Z,12Z,15Z) chain [chloroplast] + TG backbone [chloroplast]. SLIME reaction, no gene assigned.
- [GL0301] TG(16:0_16:2(7Z,10Z)_18:1(9Z)) [plastoglobuli] => FA 16:0 chain [chloroplast] + FA 16:2(7Z,10Z) chain [chloroplast] + FA 18:1(9Z) chain [chloroplast] + TG backbone [chloroplast]. SLIME reaction, no gene assigned.
- [GL0301] TG(16:0_16:1(7Z)_18:2(9Z,12Z)) [plastoglobuli] => FA 16:0 chain [chloroplast] + FA 16:1(7Z) chain [chloroplast] + FA 18:2(9Z,12Z) chain [chloroplast] + TG backbone [chloroplast]. SLIME reaction, no gene assigned.
- [GL0301] TG(16:1(7Z)_16:1(7Z)_18:1(9Z)) [plastoglobuli] => 2 FA 16:1(7Z) chain [chloroplast] + FA 18:1(9Z) chain [chloroplast] + TG backbone [chloroplast]. SLIME reaction, no gene assigned.
- [GL0301] TG(16:1(7Z)/16:2(7Z,10Z)/18:0) [plastoglobuli] => FA 16:1(7Z) chain [chloroplast] + FA 16:2(7Z,10Z) chain [chloroplast] + FA 18:0 chain [chloroplast] + TG backbone [chloroplast]. SLIME reaction, no gene assigned.
- [GL0301] TG(18:2(9Z,12Z)/16:2(7Z,10Z)/16:0) [plastoglobuli] => FA 16:0 chain [chloroplast] + FA 16:2(7Z,10Z) chain [chloroplast] + FA 18:2(9Z,12Z) chain [chloroplast] + TG backbone [chloroplast]. SLIME reaction, no gene assigned.
- [GL0301] TG(16:0_16:1(7Z)_18:3(9Z,12Z,15Z)) [plastoglobuli] => FA 16:0 chain [chloroplast] + FA 16:1(7Z) chain [chloroplast] + FA 18:3(9Z,12Z,15Z) chain [chloroplast] + TG backbone [chloroplast]. SLIME reaction, no gene assigned.
- [GL0301] TG(16:1(7Z)_16:2(7Z,10Z)_18:1(9Z)) [plastoglobuli] => FA 16:1(7Z) chain [chloroplast] + FA 16:2(7Z,10Z) chain [chloroplast] + FA 18:1(9Z) chain [chloroplast] + TG backbone [chloroplast]. SLIME reaction, no gene assigned.
- [GL0301] TG(16:1(7Z)_16:1(7Z)_18:2(9Z,12Z)) [plastoglobuli] => 2 FA 16:1(7Z) chain [chloroplast] + FA 18:2(9Z,12Z) chain [chloroplast] + TG backbone [chloroplast]. SLIME reaction, no gene assigned.
- [GL0301] TG(18:1(9Z)/16:0/16:3(7Z,10Z,13Z)) [plastoglobuli] => FA 16:0 chain [chloroplast] + FA 16:3(7Z,10Z,13Z) chain [chloroplast] + FA 18:1(9Z) chain [chloroplast] + TG backbone [chloroplast]. SLIME reaction, no gene assigned.
- [GL0301] TG(16:2(7Z,10Z)/16:2(7Z,10Z)/18:0) [plastoglobuli] => 2 FA 16:2(7Z,10Z) chain [chloroplast] + FA 18:0 chain [chloroplast] + TG backbone [chloroplast]. SLIME reaction, no gene assigned.
- [GL0301] TG(18:2(9Z,12Z)/16:3(7Z,10Z,13Z)/16:0) [plastoglobuli] => FA 16:0 chain [chloroplast] + FA 16:3(7Z,10Z,13Z) chain [chloroplast] + FA 18:2(9Z,12Z) chain [chloroplast] + TG backbone [chloroplast]. SLIME reaction, no gene assigned.
- [GL0301] TG(16:0_16:2(7Z,10Z)_18:3(9Z,12Z,15Z)) [plastoglobuli] => FA 16:0 chain [chloroplast] + FA 16:2(7Z,10Z) chain [chloroplast] + FA 18:3(9Z,12Z,15Z) chain [chloroplast] + TG backbone [chloroplast]. SLIME reaction, no gene assigned.
- [GL0301] TG(16:1(7Z)_16:2(7Z,10Z)_18:2(9Z,12Z)) [plastoglobuli] => FA 16:1(7Z) chain [chloroplast] + FA 16:2(7Z,10Z) chain [chloroplast] + FA 18:2(9Z,12Z) chain [chloroplast] + TG backbone [chloroplast]. SLIME reaction, no gene assigned.
- [GL0301] TG(16:2(7Z,10Z)_16:2(7Z,10Z)_18:1(9Z)) [plastoglobuli] => 2 FA 16:2(7Z,10Z) chain [chloroplast] + FA 18:1(9Z) chain [chloroplast] + TG backbone [chloroplast]. SLIME reaction, no gene assigned.
- [GL0301] TG(18:1(9Z)/16:1(7Z)/16:3(7Z,10Z,13Z)) [plastoglobuli] => FA 16:1(7Z) chain [chloroplast] + FA 16:3(7Z,10Z,13Z) chain [chloroplast] + FA 18:1(9Z) chain [chloroplast] + TG backbone [chloroplast]. SLIME reaction, no gene assigned.
- [GL0301] TG(16:2(7Z,10Z)/16:3(7Z,10Z,13Z)/18:0) [plastoglobuli] => FA 16:2(7Z,10Z) chain [chloroplast] + FA 16:3(7Z,10Z,13Z) chain [chloroplast] + FA 18:0 chain [chloroplast] + TG backbone [chloroplast]. SLIME reaction, no gene assigned.
- [GL0301] TG(16:1(7Z)/16:1(7Z)/18:3(9Z,12Z,15Z)) [plastoglobuli] => 2 FA 16:1(7Z) chain [chloroplast] + FA 18:3(9Z,12Z,15Z) chain [chloroplast] + TG backbone [chloroplast]. SLIME reaction, no gene assigned.
- [GL0301] TG(16:0_16:3(7Z,10Z,13Z)_18:3(9Z,12Z,15Z)) [plastoglobuli] => FA 16:0 chain [chloroplast] + FA 16:3(7Z,10Z,13Z) chain [chloroplast] + FA 18:3(9Z,12Z,15Z) chain [chloroplast] + TG backbone [chloroplast]. SLIME reaction, no gene assigned.
- [GL0301] TG(16:1(7Z)_16:3(7Z,10Z,13Z)_18:2(9Z,12Z)) [plastoglobuli] => FA 16:1(7Z) chain [chloroplast] + FA 16:3(7Z,10Z,13Z) chain [chloroplast] + FA 18:2(9Z,12Z) chain [chloroplast] + TG backbone [chloroplast]. SLIME reaction, no gene assigned.
- [GL0301] TG(16:1(7Z)_16:2(7Z,10Z)_18:3(9Z,12Z,15Z)) [plastoglobuli] => FA 16:1(7Z) chain [chloroplast] + FA 16:2(7Z,10Z) chain [chloroplast] + FA 18:3(9Z,12Z,15Z) chain [chloroplast] + TG backbone [chloroplast]. SLIME reaction, no gene assigned.
- [GL0301] TG(16:2(7Z,10Z)_16:2(7Z,10Z)_18:2(9Z,12Z)) [plastoglobuli] => 2 FA 16:2(7Z,10Z) chain [chloroplast] + FA 18:2(9Z,12Z) chain [chloroplast] + TG backbone [chloroplast]. SLIME reaction, no gene assigned.
- [GL0301] TG(16:2(7Z,10Z)_16:3(7Z,10Z,13Z)_18:1(9Z)) [plastoglobuli] => FA 16:2(7Z,10Z) chain [chloroplast] + FA 16:3(7Z,10Z,13Z) chain [chloroplast] + FA 18:1(9Z) chain [chloroplast] + TG backbone [chloroplast]. SLIME reaction, no gene assigned.
- [GL0301] TG(18:3(9Z,12Z,15Z)/16:3(7Z,10Z,13Z)/16:1(7Z)) [plastoglobuli] => FA 16:1(7Z) chain [chloroplast] + FA 16:3(7Z,10Z,13Z) chain [chloroplast] + FA 18:3(9Z,12Z,15Z) chain [chloroplast] + TG backbone [chloroplast]. SLIME reaction, no gene assigned.
- [GL0301] TG(16:2(7Z,10Z)_16:3(7Z,10Z,13Z)_18:2(9Z,12Z)) [plastoglobuli] => FA 16:2(7Z,10Z) chain [chloroplast] + FA 16:3(7Z,10Z,13Z) chain [chloroplast] + FA 18:2(9Z,12Z) chain [chloroplast] + TG backbone [chloroplast]. SLIME reaction, no gene assigned.
- [GL0301] TG(16:2(7Z,10Z)_16:2(7Z,10Z)_18:3(9Z,12Z,15Z)) [plastoglobuli] => 2 FA 16:2(7Z,10Z) chain [chloroplast] + FA 18:3(9Z,12Z,15Z) chain [chloroplast] + TG backbone [chloroplast]. SLIME reaction, no gene assigned.
- [GL0301] TG(16:2(7Z,10Z)_16:3(7Z,10Z,13Z)_18:3(9Z,12Z,15Z)) [plastoglobuli] => FA 16:2(7Z,10Z) chain [chloroplast] + FA 16:3(7Z,10Z,13Z) chain [chloroplast] + FA 18:3(9Z,12Z,15Z) chain [chloroplast] + TG backbone [chloroplast]. SLIME reaction, no gene assigned.
- [GL0301] TG(18:2(9Z,12Z)/16:3(7Z,10Z,13Z)/16:3(7Z,10Z,13Z)) [plastoglobuli] => 2 FA 16:3(7Z,10Z,13Z) chain [chloroplast] + FA 18:2(9Z,12Z) chain [chloroplast] + TG backbone [chloroplast]. SLIME reaction, no gene assigned.
- [GL0301] TG(18:3(9Z,12Z,15Z)/16:3(7Z,10Z,13Z)/16:3(7Z,10Z,13Z)) [plastoglobuli] => 2 FA 16:3(7Z,10Z,13Z) chain [chloroplast] + FA 18:3(9Z,12Z,15Z) chain [chloroplast] + TG backbone [chloroplast]. SLIME reaction, no gene assigned.
- [GL0301] TG(18:1(9Z)/16:0/18:0) [plastoglobuli] => FA 16:0 chain [chloroplast] + FA 18:0 chain [chloroplast] + FA 18:1(9Z) chain [chloroplast] + TG backbone [chloroplast]. SLIME reaction, no gene assigned.
- [GL0301] TG(18:1(9Z)/16:1(7Z)/18:0) [plastoglobuli] => FA 16:1(7Z) chain [chloroplast] + FA 18:0 chain [chloroplast] + FA 18:1(9Z) chain [chloroplast] + TG backbone [chloroplast]. SLIME reaction, no gene assigned.
- [GL0301] TG(18:1(9Z)/16:0/18:1(9Z)) [plastoglobuli] => FA 16:0 chain [chloroplast] + 2 FA 18:1(9Z) chain [chloroplast] + TG backbone [chloroplast]. SLIME reaction, no gene assigned.
- [GL0301] TG(16:0_18:1(9Z)_18:2(9Z,12Z)) [plastoglobuli] => FA 16:0 chain [chloroplast] + FA 18:1(9Z) chain [chloroplast] + FA 18:2(9Z,12Z) chain [chloroplast] + TG backbone [chloroplast]. SLIME reaction, no gene assigned.
- [GL0301] TG(16:0/18:3(9Z,12Z,15Z)/18:0) [plastoglobuli] => FA 16:0 chain [chloroplast] + FA 18:0 chain [chloroplast] + FA 18:3(9Z,12Z,15Z) chain [chloroplast] + TG backbone [chloroplast]. SLIME reaction, no gene assigned.
- [GL0301] TG(18:1(9Z)/16:2(7Z,10Z)/18:0) [plastoglobuli] => FA 16:2(7Z,10Z) chain [chloroplast] + FA 18:0 chain [chloroplast] + FA 18:1(9Z) chain [chloroplast] + TG backbone [chloroplast]. SLIME reaction, no gene assigned.
- [GL0301] TG(18:2(9Z,12Z)/16:1(7Z)/18:0) [plastoglobuli] => FA 16:1(7Z) chain [chloroplast] + FA 18:0 chain [chloroplast] + FA 18:2(9Z,12Z) chain [chloroplast] + TG backbone [chloroplast]. SLIME reaction, no gene assigned.
- [GL0301] TG(18:1(9Z)/16:1(7Z)/18:1(9Z)) [plastoglobuli] => FA 16:1(7Z) chain [chloroplast] + 2 FA 18:1(9Z) chain [chloroplast] + TG backbone [chloroplast]. SLIME reaction, no gene assigned.
- [GL0301] TG(18:2(9Z,12Z)/18:2(9Z,12Z)/16:0) [plastoglobuli] => FA 16:0 chain [chloroplast] + 2 FA 18:2(9Z,12Z) chain [chloroplast] + TG backbone [chloroplast]. SLIME reaction, no gene assigned.
- [GL0301] TG(16:1(7Z)_18:1(9Z)_18:2(9Z,12Z)) [plastoglobuli] => FA 16:1(7Z) chain [chloroplast] + FA 18:1(9Z) chain [chloroplast] + FA 18:2(9Z,12Z) chain [chloroplast] + TG backbone [chloroplast]. SLIME reaction, no gene assigned.
- [GL0301] TG(18:2(9Z,12Z)/16:2(7Z,10Z)/18:0) [plastoglobuli] => FA 16:2(7Z,10Z) chain [chloroplast] + FA 18:0 chain [chloroplast] + FA 18:2(9Z,12Z) chain [chloroplast] + TG backbone [chloroplast]. SLIME reaction, no gene assigned.
- [GL0301] TG(16:0_18:1(9Z)_18:3(9Z,12Z,15Z)) [plastoglobuli] => FA 16:0 chain [chloroplast] + FA 18:1(9Z) chain [chloroplast] + FA 18:3(9Z,12Z,15Z) chain [chloroplast] + TG backbone [chloroplast]. SLIME reaction, no gene assigned.
- [GL0301] TG(18:1(9Z)/16:2(7Z,10Z)/18:1(9Z)) [plastoglobuli] => FA 16:2(7Z,10Z) chain [chloroplast] + 2 FA 18:1(9Z) chain [chloroplast] + TG backbone [chloroplast]. SLIME reaction, no gene assigned.
- [GL0301] TG(16:0_18:2(9Z,12Z)_18:3(9Z,12Z,15Z)) [plastoglobuli] => FA 16:0 chain [chloroplast] + FA 18:2(9Z,12Z) chain [chloroplast] + FA 18:3(9Z,12Z,15Z) chain [chloroplast] + TG backbone [chloroplast]. SLIME reaction, no gene assigned.
- [GL0301] TG(16:1(7Z)_18:2(9Z,12Z)_18:2(9Z,12Z)) [plastoglobuli] => FA 16:1(7Z) chain [chloroplast] + 2 FA 18:2(9Z,12Z) chain [chloroplast] + TG backbone [chloroplast]. SLIME reaction, no gene assigned.
- [GL0301] TG(16:2(7Z,10Z)_18:1(9Z)_18:2(9Z,12Z)) [plastoglobuli] => FA 16:2(7Z,10Z) chain [chloroplast] + FA 18:1(9Z) chain [chloroplast] + FA 18:2(9Z,12Z) chain [chloroplast] + TG backbone [chloroplast]. SLIME reaction, no gene assigned.
- [GL0301] TG(18:2(9Z,12Z)/16:3(7Z,10Z,13Z)/18:0) [plastoglobuli] => FA 16:3(7Z,10Z,13Z) chain [chloroplast] + FA 18:0 chain [chloroplast] + FA 18:2(9Z,12Z) chain [chloroplast] + TG backbone [chloroplast]. SLIME reaction, no gene assigned.
- [GL0301] TG(18:3(9Z,12Z,15Z)/16:2(7Z,10Z)/18:0) [plastoglobuli] => FA 16:2(7Z,10Z) chain [chloroplast] + FA 18:0 chain [chloroplast] + FA 18:3(9Z,12Z,15Z) chain [chloroplast] + TG backbone [chloroplast]. SLIME reaction, no gene assigned.
- [GL0301] TG(18:1(9Z)/16:1(7Z)/18:3(9Z,12Z,15Z)) [plastoglobuli] => FA 16:1(7Z) chain [chloroplast] + FA 18:1(9Z) chain [chloroplast] + FA 18:3(9Z,12Z,15Z) chain [chloroplast] + TG backbone [chloroplast]. SLIME reaction, no gene assigned.
- [GL0301] TG(16:0_18:3(9Z,12Z,15Z)_18:3(9Z,12Z,15Z)) [plastoglobuli] => FA 16:0 chain [chloroplast] + 2 FA 18:3(9Z,12Z,15Z) chain [chloroplast] + TG backbone [chloroplast]. SLIME reaction, no gene assigned.
- [GL0301] TG(16:1(7Z)_18:2(9Z,12Z)_18:3(9Z,12Z,15Z)) [plastoglobuli] => FA 16:1(7Z) chain [chloroplast] + FA 18:2(9Z,12Z) chain [chloroplast] + FA 18:3(9Z,12Z,15Z) chain [chloroplast] + TG backbone [chloroplast]. SLIME reaction, no gene assigned.
- [GL0301] TG(16:2(7Z,10Z)_18:2(9Z,12Z)_18:2(9Z,12Z)) [plastoglobuli] => FA 16:2(7Z,10Z) chain [chloroplast] + 2 FA 18:2(9Z,12Z) chain [chloroplast] + TG backbone [chloroplast]. SLIME reaction, no gene assigned.
- [GL0301] TG(16:3(7Z,10Z,13Z)_18:1(9Z)_18:2(9Z,12Z)) [plastoglobuli] => FA 16:3(7Z,10Z,13Z) chain [chloroplast] + FA 18:1(9Z) chain [chloroplast] + FA 18:2(9Z,12Z) chain [chloroplast] + TG backbone [chloroplast]. SLIME reaction, no gene assigned.
- [GL0301] TG(18:3(9Z,12Z,15Z)/16:3(7Z,10Z,13Z)/18:0) [plastoglobuli] => FA 16:3(7Z,10Z,13Z) chain [chloroplast] + FA 18:0 chain [chloroplast] + FA 18:3(9Z,12Z,15Z) chain [chloroplast] + TG backbone [chloroplast]. SLIME reaction, no gene assigned.
- [GL0301] TG(16:2(7Z,10Z)_18:1(9Z)_18:3(9Z,12Z,15Z)) [plastoglobuli] => FA 16:2(7Z,10Z) chain [chloroplast] + FA 18:1(9Z) chain [chloroplast] + FA 18:3(9Z,12Z,15Z) chain [chloroplast] + TG backbone [chloroplast]. SLIME reaction, no gene assigned.
- [GL0301] TG(18:3(9Z,12Z,15Z)/18:3(9Z,12Z,15Z)/16:1(7Z)) [plastoglobuli] => FA 16:1(7Z) chain [chloroplast] + 2 FA 18:3(9Z,12Z,15Z) chain [chloroplast] + TG backbone [chloroplast]. SLIME reaction, no gene assigned.
- [GL0301] TG(16:2(7Z,10Z)_18:2(9Z,12Z)_18:3(9Z,12Z,15Z)) [plastoglobuli] => FA 16:2(7Z,10Z) chain [chloroplast] + FA 18:2(9Z,12Z) chain [chloroplast] + FA 18:3(9Z,12Z,15Z) chain [chloroplast] + TG backbone [chloroplast]. SLIME reaction, no gene assigned.
- [GL0301] TG(16:3(7Z,10Z,13Z)_18:2(9Z,12Z)_18:2(9Z,12Z)) [plastoglobuli] => FA 16:3(7Z,10Z,13Z) chain [chloroplast] + 2 FA 18:2(9Z,12Z) chain [chloroplast] + TG backbone [chloroplast]. SLIME reaction, no gene assigned.
- [GL0301] TG(18:3(9Z,12Z,15Z)/16:3(7Z,10Z,13Z)/18:1(9Z)) [plastoglobuli] => FA 16:3(7Z,10Z,13Z) chain [chloroplast] + FA 18:1(9Z) chain [chloroplast] + FA 18:3(9Z,12Z,15Z) chain [chloroplast] + TG backbone [chloroplast]. SLIME reaction, no gene assigned.
- [GL0301] TG(16:2(7Z,10Z)_18:3(9Z,12Z,15Z)_18:3(9Z,12Z,15Z)) [plastoglobuli] => FA 16:2(7Z,10Z) chain [chloroplast] + 2 FA 18:3(9Z,12Z,15Z) chain [chloroplast] + TG backbone [chloroplast]. SLIME reaction, no gene assigned.
- [GL0301] TG(16:3(7Z,10Z,13Z)_18:2(9Z,12Z)_18:3(9Z,12Z,15Z)) [plastoglobuli] => FA 16:3(7Z,10Z,13Z) chain [chloroplast] + FA 18:2(9Z,12Z) chain [chloroplast] + FA 18:3(9Z,12Z,15Z) chain [chloroplast] + TG backbone [chloroplast]. SLIME reaction, no gene assigned.
- [GL0301] TG(16:3(7Z,10Z,13Z)_18:3(9Z,12Z,15Z)_18:3(9Z,12Z,15Z)) [plastoglobuli] => FA 16:3(7Z,10Z,13Z) chain [chloroplast] + 2 FA 18:3(9Z,12Z,15Z) chain [chloroplast] + TG backbone [chloroplast]. SLIME reaction, no gene assigned.
- [GL0301] TG(18:1(9Z)/18:2(9Z,12Z)/18:0) [plastoglobuli] => FA 18:0 chain [chloroplast] + FA 18:1(9Z) chain [chloroplast] + FA 18:2(9Z,12Z) chain [chloroplast] + TG backbone [chloroplast]. SLIME reaction, no gene assigned.
- [GL0301] TG(18:2(9Z,12Z)/18:2(9Z,12Z)/18:0) [plastoglobuli] => FA 18:0 chain [chloroplast] + 2 FA 18:2(9Z,12Z) chain [chloroplast] + TG backbone [chloroplast]. SLIME reaction, no gene assigned.
- [GL0301] TG(18:1(9Z)/18:2(9Z,12Z)/18:1(9Z)) [plastoglobuli] => 2 FA 18:1(9Z) chain [chloroplast] + FA 18:2(9Z,12Z) chain [chloroplast] + TG backbone [chloroplast]. SLIME reaction, no gene assigned.
- [GL0301] TG(18:2(9Z,12Z)/18:3(9Z,12Z,15Z)/18:0) [plastoglobuli] => FA 18:0 chain [chloroplast] + FA 18:2(9Z,12Z) chain [chloroplast] + FA 18:3(9Z,12Z,15Z) chain [chloroplast] + TG backbone [chloroplast]. SLIME reaction, no gene assigned.
- [GL0301] TG(18:1(9Z)_18:2(9Z,12Z)_18:2(9Z,12Z)) [plastoglobuli] => FA 18:1(9Z) chain [chloroplast] + 2 FA 18:2(9Z,12Z) chain [chloroplast] + TG backbone [chloroplast]. SLIME reaction, no gene assigned.
- [GL0301] TG(18:3(9Z,12Z,15Z)/18:3(9Z,12Z,15Z)/18:0) [plastoglobuli] => FA 18:0 chain [chloroplast] + 2 FA 18:3(9Z,12Z,15Z) chain [chloroplast] + TG backbone [chloroplast]. SLIME reaction, no gene assigned.
- [GL0301] TG(18:1(9Z)_18:2(9Z,12Z)_18:3(9Z,12Z,15Z)) [plastoglobuli] => FA 18:1(9Z) chain [chloroplast] + FA 18:2(9Z,12Z) chain [chloroplast] + FA 18:3(9Z,12Z,15Z) chain [chloroplast] + TG backbone [chloroplast]. SLIME reaction, no gene assigned.
- [GL0301] TG(18:2(9Z,12Z)/18:2(9Z,12Z)/18:2(9Z,12Z)) [plastoglobuli] => 3 FA 18:2(9Z,12Z) chain [chloroplast] + TG backbone [chloroplast]. SLIME reaction, no gene assigned.
- [GL0301] TG(18:3(9Z,12Z,15Z)/18:3(9Z,12Z,15Z)/18:1(9Z)) [plastoglobuli] => FA 18:1(9Z) chain [chloroplast] + 2 FA 18:3(9Z,12Z,15Z) chain [chloroplast] + TG backbone [chloroplast]. SLIME reaction, no gene assigned.
- [GL0301] TG(18:2(9Z,12Z)_18:2(9Z,12Z)_18:3(9Z,12Z,15Z)) [plastoglobuli] => 2 FA 18:2(9Z,12Z) chain [chloroplast] + FA 18:3(9Z,12Z,15Z) chain [chloroplast] + TG backbone [chloroplast]. SLIME reaction, no gene assigned.
- [GL0301] TG(18:2(9Z,12Z)_18:3(9Z,12Z,15Z)_18:3(9Z,12Z,15Z)) [plastoglobuli] => FA 18:2(9Z,12Z) chain [chloroplast] + 2 FA 18:3(9Z,12Z,15Z) chain [chloroplast] + TG backbone [chloroplast]. SLIME reaction, no gene assigned.
- [GL0301] TG(18:3(9Z,12Z,15Z)/18:3(9Z,12Z,15Z)/18:3(9Z,12Z,15Z)) [plastoglobuli] => 3 FA 18:3(9Z,12Z,15Z) chain [chloroplast] + TG backbone [chloroplast]. SLIME reaction, no gene assigned.
- [FA0101] FA 16:1(7Z) [chloroplastMembrane] => FA 16:1(7Z) chain [chloroplast] + fatty acid backbone [chloroplast]. SLIME reaction, no gene assigned.
- [FA0101] FA 16:2(7Z,10Z) [chloroplastMembrane] => FA 16:2(7Z,10Z) chain [chloroplast] + fatty acid backbone [chloroplast]. SLIME reaction, no gene assigned.
- [FA0101] FA 16:3(7Z,10Z,13Z) [chloroplastMembrane] => FA 16:3(7Z,10Z,13Z) chain [chloroplast] + fatty acid backbone [chloroplast]. SLIME reaction, no gene assigned.
- [FA0101] FA 18:2(9Z,12Z) [chloroplastMembrane] => FA 18:2(9Z,12Z) chain [chloroplast] + fatty acid backbone [chloroplast]. SLIME reaction, no gene assigned.
- [FA0101] FA 18:3(9Z,12Z,15Z) [chloroplastMembrane] => FA 18:3(9Z,12Z,15Z) chain [chloroplast] + fatty acid backbone [chloroplast]. SLIME reaction, no gene assigned.
- [PR010401] Chlorophyll_a => Chlorophyll backbone + Chlorophyll-a chain + Phytyl chain in the chloroplast. SLIME reaction, no gene assigned.
- [PR010401] Chlorophyll_b => Chlorophyll backbone + Chlorophyll-b chain + Phytyl chain in the chloroplast. SLIME reaction, no gene assigned.